Pyruvate metabolism in [Clostridium] sp. CAG:253 (metagenomic species pangenome msp_0243)
Subsystem of Gut microbiome atlas model msp_0243, a genome-scale metabolic model of [Clostridium] sp. CAG:253 (metagenomic species pangenome msp_0243). It holds 14 reactions.
The model file names no subsystems; reactions are grouped by the subsystem or pathway that their identifiers have in BiGG, VMH, KEGG or MetaCyc, so a group may be only a fragment of its pathway.

1. (S)-Malate:NADP+ oxidoreductase(oxaloacetate-decarboxylating), EC 1.1.1.38, 1.1.1.39, 1.1.1.40, 4.1.1.3
   NAD + L-Malate <-> NADH + CO2 + Pyruvate  (cytosol)

2. ATP:pyruvate,water phosphotransferase, EC 2.7.9.2
   H2O + ATP + Pyruvate -> Phosphate + AMP + Phosphoenolpyruvate + H+  (cytosol)

3. ATP:pyruvate,orthophosphate phosphotransferase, EC 2.7.9.1
   PPi + AMP + Phosphoenolpyruvate -> ATP + Phosphate + Pyruvate + H+  (cytosol)

4. Acetyl-CoA:formate C-acetyltransferase, EC 2.3.1.54
   CoA + Pyruvate -> Acetyl-CoA + Formate  (cytosol)

5. Acetyl-CoA hydrolase, EC 3.1.2.1
   H2O + Acetyl-CoA -> CoA + Acetate + H+  (cytosol)

6. Pyruvate:ferricytochrome-b1 oxidoreductase, EC 1.2.2.2
   CO2 + Acetate + 2 H+ + Ferrocytochrome b1 -> H2O + Pyruvate + Ferricytochrome b1  (cytosol)

7. (S)-Malate:NADP+ oxidoreductase(oxaloacetate-decarboxylating), EC 1.1.1.38, 1.1.1.39, 1.1.1.40, 4.1.1.3
   NADP + L-Malate <-> NADPH + CO2 + Pyruvate  (cytosol)

8. NTP:pyruvate O2-phosphotransferase, EC 2.7.1.40
   Phosphoenolpyruvate + NDP -> Pyruvate + NTP  (cytosol)

9. Oxaloacetate carboxy-lyase, EC 4.1.1.3
   Oxaloacetate + H+ -> CO2 + Pyruvate  (cytosol)

10. Acetyl adenylate:CoA ligase (AMP-forming), EC 6.2.1.1
   CoA + Acetyl adenylate -> AMP + Acetyl-CoA  (cytosol)

11. Acetate:CoA ligase (AMP-forming), EC 6.2.1.1
   PPi + Acetyl adenylate -> ATP + Acetate + H+  (cytosol)

12. Acetyl phosphate phosphohydrolase, EC 3.6.1.7
   H2O + Acetylphosphate -> Phosphate + Acetate + 2 H+  (cytosol)

13. S-(2-Hydroxyacyl)glutathione hydrolase, EC 3.1.2.6
   H2O + (R)-S-Lactoylglutathione -> GSH + H+ + D-Lactate  (cytosol)

14. (R)-S-Lactoylglutathione methylglyoxal-lyase (isomerizing), EC 4.4.1.5
   (R)-S-Lactoylglutathione -> GSH + 2-Oxopropanal  (cytosol)